Organism: Escherichia coli O6:H1 (strain CFT073 / ATCC 700928 / UPEC)
Category: Metabolite Pathway / Metabolic

Description:
Phospholipids are membrane components in E. coli. The major phospholipids of E. coli are phosphatidylethanolamine, phosphatidylglycerol, and cardiolipin. All phospholipids contain sn-glycerol-3-phosphate esterified with fatty acids at the sn-1 and sn-2 positions. The reaction starts from a glycerone phosphate (dihydroxyacetone phosphate) produced in glycolysis. The glycerone phosphate is transformed into an sn-glycerol 3-phosphate (glycerol 3 phosphate) by NADPH-driven glycerol-3-phosphate dehydrogenase. sn-Glycerol 3-phosphate is transformed to a 1-acyl-sn-glycerol 3-phosphate (lysophosphatidic acid). This can be achieved by an sn-glycerol-3-phosphate acyltransferase that interacts either with a long-chain acyl-CoA or with an acyl-[acp]. The 1-acyl-sn-glycerol 3-phosphate is transformed into a 1,2-diacyl-sn-glycerol 3-phosphate (phosphatidic acid) through a 1-acylglycerol-3-phosphate O-acyltransferase. This compound is then converted into a CPD-diacylglycerol through a CTP phosphatidate cytididyltransferase. CPD-diacylglycerol can be transformed either into an L-1-phosphatidylserine or an L-1-phosphatidylglycerol-phosphate through a phosphatidylserine synthase or a phosphatidylglycerophosphate synthase, respectively. The L-1-phosphatidylserine transforms into L-1-phosphatidylethanolamine through a phosphatidylserine decarboxylase. On the other hand, L-1-phosphatidylglycerol-phosphate gets transformed into an L-1-phosphatidyl-glycerol through a phosphatidylglycerophosphatase. These 2 products combine to produce a cardiolipin and an ethanolamine. The L-1 phosphatidyl-glycerol can also interact with cardiolipin synthase resulting in a glycerol and a cardiolipin.

References:
PMID 8041620, PMID 9278503, PMID 16738553, PMID 10074094, PMID 6251087, PMID 6997313, PMID 1557036, PMID 2995358, PMID 2002065, PMID 9205837, PMID 3042771, PMID 7610040, PMID 3003065, PMID 8195097, PMID 9097040, PMID 2846511, PMID 8940025

Pathway: Cardiolipin Biosynthesis CL(20:4(5Z,8Z,11Z,14Z)/2:0/20:4(5Z,8Z,11Z,14Z)/2:0) (SMP0671573)